Pentose phosphate pathway in Escherichia sp 1 1 43
Subsystem of AGORA2 Escherichia sp 1 1 43, a genome-scale metabolic model of Escherichia sp 1 1 43, version 2.01. It holds 21 reactions and 13 genes.

1. Deoxyribokinase (DRBK), EC 2.7.1.15
   ATP + 2-deoxy-D-ribose → 2-deoxy-D-ribose 5-phosphate(2-) + ADP + H+  (cytosol)
   Genes: 457400.3.peg.1829

2. 2-Deoxy-D-ribose-5-phosphate acetaldehyde-lyase (DRPAr), EC 4.1.2.4
   2-deoxy-D-ribose 5-phosphate(2-) ⇌ Acetaldehyde + Glyceraldehyde 3-phosphate  (cytosol)
   Genes: 457400.3.peg.57

3. Transaldolase (TALA), EC 2.2.1.2
   Glyceraldehyde 3-phosphate + Sedoheptulose 7-phosphate ⇌ D-Erythrose 4-phosphate + D-Fructose 6-phosphate  (cytosol)
   Genes: 457400.3.85_41.peg

4. Sedoheptulose 1,7-bisphosphate D-glyceraldehyde-3-phosphate-lyase (FBA3), EC 4.1.2.13
   Sedoheptulose 1,7-bisphosphate ⇌ Dihydroxyacetone phosphate + D-Erythrose 4-phosphate  (cytosol)
   Genes: 457400.3.peg.1273

5. Transketolase (TKT2), EC 2.2.1.1
   D-Erythrose 4-phosphate + D-xylulose 5-phosphate(2-) ⇌ D-Fructose 6-phosphate + Glyceraldehyde 3-phosphate  (cytosol)
   Genes: 457400.3.1281_42.peg

6. Transketolase (TKT1), EC 2.2.1.1
   alpha-D-Ribose 5-phosphate + D-xylulose 5-phosphate(2-) ⇌ Glyceraldehyde 3-phosphate + Sedoheptulose 7-phosphate  (cytosol)
   Genes: 457400.3.1281_42.peg

7. ATPSedoheptulose 7-phosphate 1-phosphotransferase (PFK_3), EC 2.7.1.11
   ATP + Sedoheptulose 7-phosphate → ADP + H+ + Sedoheptulose 1,7-bisphosphate  (cytosol)
   Genes: 457400.3.peg.2020

8. 2-Deoxy-D-Ribose 1-Phosphate 1, 5-Phosphomutase Ec:5.4.2.7 (r0570)
   2-Deoxy-D-ribose 1-phosphate ⇌ 2-deoxy-D-ribose 5-phosphate(2-)  (cytosol)
   Genes: 457400.3.peg.59

9. glucose 6-phosphate dehydrogenase (G6PDH2)
   D-Glucose 6-phosphate + NADP+ → 6-phospho-D-glucono-1,5-lactone + H+ + NADPH  (cytosol)

10. Glucose dehydrogenase (ubiquinone-8 as acceptor), periplasmatic (GLCDepp)
   D-glucose [periplasm] + H2O [periplasm] + Ubiquinone-8 [cytosol] → D-gluconate [periplasm] + H+ [periplasm] + Ubiquinol-8 [cytosol]

11. D-gluconate:NAPD oxidoreductase (GLCNOXy), EC 1.1.1.215
   D-gluconate + NADP+ ⇌ 2-Dehydro-D-gluconate + H+ + NADPH  (cytosol)
   Genes: 457400.3.peg.1612

12. gluconokinase (GNK), EC 2.7.1.12
   ATP + D-gluconate → 6-Phospho-D-gluconate + ADP + H+  (cytosol)
   Genes: 457400.3.peg.1485

13. beta-D-Glucose:quinone 1-oxoreductase (menaquinone) (GNOXmq)
   beta D-glucose + Menaquinone 8 ⇌ Gluconolactone + Menaquinol 8  (cytosol)
   Genes: 457400.3.205_17.peg

14. beta-D-Glucose:quinone 1-oxoreductase (ubiquinone), irreversible (GNOXuqi)
   beta D-glucose + Ubiquinone-8 → Gluconolactone + Ubiquinol-8  (cytosol)
   Genes: 457400.3.205_17.peg

15. Phosphopentomutase (PPM), EC 5.4.2.-, 5.4.2.2, 5.4.2.7
   alpha-D-Ribose 1-phosphate ⇌ alpha-D-Ribose 5-phosphate  (cytosol)
   Genes: 457400.3.peg.59

16. Phosphoribosylpyrophosphate Synthetase (PRPPS), EC 2.7.6.1
   ATP + alpha-D-Ribose 5-phosphate ⇌ AMP + H+ + 5-Phospho-alpha-D-ribose 1-diphosphate  (cytosol)

17. Ribokinase (RBK), EC 2.7.1.15
   ATP + D-ribose → ADP + H+ + alpha-D-Ribose 5-phosphate  (cytosol)
   Genes: 457400.3.peg.1829

18. D-Ribulokinase (RBK_D), EC 2.7.1.47
   ATP + D-ribulose → ADP + H+ + D-ribulose 5-phosphate(2-)  (cytosol)
   Genes: 457400.3.peg.143

19. Ribulose 5-Phosphate 3-Epimerase (RPE), EC 5.1.3.1
   D-ribulose 5-phosphate(2-) ⇌ D-xylulose 5-phosphate(2-)  (cytosol)
   Genes: 457400.3.peg.1429

20. L-ribulokinase (L-ribulose) (RBK_L1), EC 2.7.1.16
   ATP + L-Ribulose → ADP + H+ + L-Ribulose 5-phosphate  (cytosol)
   Genes: 457400.3.peg.143

21. Xylulokinase (XYLK), EC 2.7.1.17
   ATP + D-xylulose → ADP + H+ + D-xylulose 5-phosphate(2-)  (cytosol)
   Genes: 457400.3.peg.1625

Genes: 457400.3.peg.1829, 457400.3.peg.57, 457400.3.peg.1273, 457400.3.peg.1612, 457400.3.peg.1485, 457400.3.205_17.peg, 457400.3.peg.2020, 457400.3.peg.59, 457400.3.peg.143, 457400.3.peg.1429, 457400.3.85_41.peg, 457400.3.1281_42.peg, 457400.3.peg.1625